Cardiolipin Biosynthesis CL(a-13:0/i-21:0/i-14:0/18:2(9Z,11Z))[rac] (SMP0529198)

Organism: Mus musculus
Category: Metabolite Pathway / Metabolic

Description
Cardiolipin (CL) is an important component of the inner mitochondrial membrane where it constitutes about 20% of the total lipid composition. It is essential for the optimal function of numerous enzymes that are involved in mitochondrial energy metabolism (Wikipedia). Cardiolipin biosynthesis occurs mainly in the mitochondria, but there also exists an alternative synthesis route for CDP-diacylglycerol that takes place in the endoplasmic reticulum. This second route may supplement this pathway. All membrane-localized enzymes are coloured dark green in the image. First, dihydroxyacetone phosphate (or glycerone phosphate) from glycolysis is used by the cytosolic enzyme glycerol-3-phosphate dehydrogenase [NAD(+)] to synthesize sn-glycerol 3-phosphate. Second, the mitochondrial outer membrane enzyme glycerol-3-phosphate acyltransferase esterifies an acyl-group to the sn-1 position of sn-glycerol 3-phosphate to form 1-acyl-sn-glycerol 3-phosphate (lysophosphatidic acid or LPA). Third, the enzyme 1-acyl-sn-glycerol-3-phosphate acyltransferase converts LPA into phosphatidic acid (PA or 1,2-diacyl-sn-glycerol 3-phosphate) by esterifying an acyl-group to the sn-2 position of the glycerol backbone. PA is then transferred to the inner mitochondrial membrane to continue cardiolipin synthesis. Fourth, magnesium-dependent phosphatidate cytidylyltransferase catalyzes the conversion of PA into CDP-diacylglycerol. Fifth, CDP-diacylglycerol--glycerol-3-phosphate 3-phosphatidyltransferase synthesizes phosphatidylglycerophosphate (PGP). Sixth, phosphatidylglycerophosphatase and protein-tyrosine phosphatase dephosphorylates PGP to form phosphatidylglycerol (PG). Last, cardiolipin synthase catalyzes the synthesis of cardiolipin by transferring a phosphatidyl group from a second CDP-diacylglycerol to PG. It requires a divalent metal cation cofactor.

Reactions among these elements
1. Dihydroxyacetone phosphate + NADH => Glycerol 3-phosphate + NAD; enzyme: Glycerol-3-phosphate dehydrogenase [NAD(+)], cytoplasmic (Gpd1)
2. Anteisotridecanoyl-CoA + Glycerol 3-phosphate => Coenzyme A + LysoPA(a-13:0/0:0); enzyme: Glycerol-3-phosphate acyltransferase
3. LysoPA(a-13:0/0:0) + Isoheneicosanoyl-CoA => PA(a-13:0/i-21:0) + Coenzyme A; enzyme: 1-Acyl-sn-glycerol-3-phosphate acyltransferase epsilon
4. Cytidine triphosphate + PA(a-13:0/i-21:0) => Pyrophosphate + CDP-DG(a-13:0/i-21:0); enzyme: Phosphatidate cytidylyltransferase 2
5. CDP-DG(a-13:0/i-21:0) + Glycerol 3-phosphate => PGP(a-13:0/i-21:0) + Cytidine monophosphate; enzyme: CDP-diacylglycerol--glycerol-3-phosphate 3-phosphatidyltransferase, mitochondrial

Proteins
Glycerol-3-phosphate dehydrogenase [NAD(+)], cytoplasmic (Gpd1, P13707); Glycerol-3-phosphate dehydrogenase [NAD(+)], cytoplasmic (Gpd1, Q5DTS5); 1-Acyl-sn-glycerol-3-phosphate acyltransferase epsilon (Agpat5, Q9D1E8); 1-acyl-sn-glycerol-3-phosphate acyltransferase epsilon (Agpat5, Q8CGN6); Phosphatidate cytidylyltransferase 2 (Cds2, Q99L43); Phosphatidate cytidylyltransferase 2 (Cds2, Q6NSU1); CDP-diacylglycerol--glycerol-3-phosphate 3-phosphatidyltransferase, mitochondrial (Pgs1, Q8BHF7); CDP-diacylglycerol--glycerol-3-phosphate 3-phosphatidyltransferase, mitochondrial (Pgs1, Q8R4R7); Phosphatidylglycerophosphatase and protein-tyrosine phosphatase 1 (Ptpmt1, Q66GT5); Phosphatidylglycerophosphatase and protein-tyrosine phosphatase 1 (Ptpmt1, Q9D622); Glycerol-3-phosphate acyltransferase; Cardiolipin synthase

Genes in the diagram
Gpam, Crls1

Metabolites
Anteisotridecanoyl-CoA; CDP-DG(a-13:0/i-21:0); CDP-DG(i-14:0/18:2(9Z,11Z)); Coenzyme A; Cytidine monophosphate; Cytidine triphosphate; Dihydroxyacetone phosphate; Glycerol 3-phosphate; Hydrogen Ion; Isoheneicosanoyl-CoA; LysoPA(a-13:0/0:0); NAD; NADH; PA(a-13:0/i-21:0); PG(16:0/16:0); PGP(a-13:0/i-21:0); Phosphate; Pyrophosphate; Water

References
PMID 3027100, PMID 3755721, PMID 3015943, PMID 1721057, PMID 16682971, PMID 16141072